One subsystem of GCA_010669225.1 (dienerlab/2026_strain_course), a genome-scale metabolic model of an organism or community that the file does not name: 3 reactions and 1 gene.

1. ATP:pyridoxal 5'-phosphotransferase, EC 2.7.1.35
   ATP + Pyridoxal -> H+ + ADP + Pyridoxal phosphate  (cytosol)
   Genes: CP048627_1_1971

2. ATP:pyridoxine 5'-phosphotransferase, EC 2.7.1.35
   ATP + Pyridoxol -> H+ + ADP + Pyridoxine phosphate  (cytosol)
   Genes: CP048627_1_1971

3. ATP:pyridoxal 5'-phosphotransferase, EC 2.7.1.35
   ATP + PM -> H+ + ADP + Pyridoxamine phosphate  (cytosol)
   Genes: CP048627_1_1971

Subsystem: pyridoxal 5'-phosphate salvage I